A KEGG organism pathway
Organism: Salmonella enterica subsp. enterica serovar Typhimurium SL1344 (Prokaryotes > Bacteria > Enterobacteria > Salmonella)
The steps and any description are KEGG's general ones. This genome's genes are matched to them by orthology.

[Reaction sequence 1]
(1) 3,4-Dihydroxyphenylacetate => 2-Hydroxy-5-carboxymethylmuconate semialdehyde. 3,4-Dihydroxyphenylacetate + Oxygen <=> 2-Hydroxy-5-carboxymethylmuconate semialdehyde (R03303, EC 1.13.11.15). Catalysed by 3,4-dihydroxyphenylacetate 2,3-dioxygenase: hpaD (SL1344_1042).
(2) 2-Hydroxy-5-carboxymethylmuconate semialdehyde => 5-Carboxymethyl-2-hydroxymuconate. 2-Hydroxy-5-carboxymethylmuconate semialdehyde + NAD+ + H2O <=> 5-Carboxymethyl-2-hydroxymuconate + NADH + H+ (R04418, EC 1.2.1.60). Catalysed by 5-carboxymethyl-2-hydroxymuconic-semialdehyde dehydrogenase: hpaE (SL1344_1041).
(3) 5-Carboxymethyl-2-hydroxymuconate <=> 5-Carboxy-2-oxohept-3-enedioate (R04379, EC 5.3.3.10). Catalysed by 5-carboxymethyl-2-hydroxymuconate isomerase: hpaF (SL1344_1043).
(4) 5-Carboxy-2-oxohept-3-enedioate => 2-Hydroxyhepta-2,4-dienedioate. 5-Carboxy-2-oxohept-3-enedioate <=> 2-Hydroxyhepta-2,4-dienedioate + CO2 (R04380, EC 4.1.1.68). Catalysed by 5-oxopent-3-ene-1,2,5-tricarboxylate decarboxylase / 2-hydroxyhepta-2,4-diene-1,7-dioate isomerase: hpaG (SL1344_1040).
(5) 2-Hydroxyhepta-2,4-dienedioate => 2-Oxohept-3-enedioate. 2-Oxohept-3-enedioate <=> 2-Hydroxyhepta-2,4-dienedioate (R04134, EC 5.3.3.-). Catalysed by 5-oxopent-3-ene-1,2,5-tricarboxylate decarboxylase / 2-hydroxyhepta-2,4-diene-1,7-dioate isomerase: hpaG.

[Further reactions]
  Acetaldehyde => Acetyl-CoA. Acetaldehyde + CoA + NAD+ <=> Acetyl-CoA + NADH + H+ (R00228, EC 1.2.1.10). Catalysed by acetaldehyde dehydrogenase / alcohol dehydrogenase: adh (SL1344_1680).
  Phenol => 4-Hydroxybenzoate. 4-Hydroxybenzoate <=> Phenol + CO2 (R01238, EC 4.1.1.61). Catalysed by vanillate/4-hydroxybenzoate decarboxylase subunit C: SL1344_2901; flavin prenyltransferase: ubiX (SL1344_2325), SL1344_2900; vanillate/4-hydroxybenzoate decarboxylase subunit D: SL1344_2902.
  4-Hydroxyphenylacetate => 3,4-Dihydroxyphenylacetate. 4-Hydroxyphenylacetate + Oxygen + NADH + H+ <=> 3,4-Dihydroxyphenylacetate + NAD+ + H2O (R02698, EC 1.14.14.9). Catalysed by 4-hydroxyphenylacetate 3-monooxygenase: hpaB (SL1344_1038); flavin reductase (NADH): hpaC (SL1344_1037).
  1-Hydroxymethylnaphthalene => 1-Naphthaldehyde. 1-Hydroxymethylnaphthalene + NAD+ <=> 1-Naphthaldehyde + NADH + H+ (R06917, EC 1.1.1.1). Catalysed by alcohol dehydrogenase: SL1344_3993; S-(hydroxymethyl)glutathione dehydrogenase / alcohol dehydrogenase: adhC (SL1344_1557); acetaldehyde dehydrogenase / alcohol dehydrogenase: adh; alcohol dehydrogenase, propanol-preferring: adhP (SL1344_1497).
  (2-Naphthyl)methanol => 2-Naphthaldehyde. (2-Naphthyl)methanol + NAD+ <=> 2-Naphthaldehyde + NADH + H+ (R06927, EC 1.1.1.1). Catalysed by alcohol dehydrogenase: SL1344_3993; S-(hydroxymethyl)glutathione dehydrogenase / alcohol dehydrogenase: adhC; acetaldehyde dehydrogenase / alcohol dehydrogenase: adh; alcohol dehydrogenase, propanol-preferring: adhP.

This pathway is Degradation of aromatic compounds - Salmonella enterica subsp. enterica serovar Typhimurium SL1344.
KEGG pathway sey01220
Class: Pathway map

[Modules complete in this genome]
  Homoprotocatechuate degradation, homoprotocatechuate => 2-oxohept-3-enedioate (M00533)
